Lysine degradation in Caldisphaera lagunensis (strain DSM 15908 / JCM 11604 / IC-154)
Subsystem of Path2Models BMID000000142133, a genome-scale metabolic model of Caldisphaera lagunensis (strain DSM 15908 / JCM 11604 / IC-154). It holds 4 reactions and 9 genes.
The model assigns no subsystems; reactions are grouped by the KEGG pathway of their KEGG reaction, so a group may be only a fragment of its pathway. Arrows are two-way because the pipeline did not curate directions.

1. Acetyl-CoA:acetyl-CoA C-acetyltransferase (MNXR341_i), EC 2.3.1.16, 2.3.1.9
   CoA + acetoacetyl-CoA(4-) ⇌ 2 acetyl-CoA(4-)  (intracellular)
   Genes: CALAG_RS00615 or CALAG_RS00620 or CALAG_RS02440 or CALAG_RS05055 or CALAG_RS06135 or CALAG_RS07460
   KEGG R00238

2. L-2-aminoadipate:2-oxoglutarate aminotransferase (MNXR30562_i), EC 2.6.1.39
   2-oxoglutarate + L-2-aminoadipate ⇌ 2-oxoadipate(2-) + L-glutamate  (intracellular)
   Genes: CALAG_RS03325
   KEGG R01939

3. (S)-3-Hydroxybutanoyl-CoA hydro-lyase (MNXR1863_i), EC 4.2.1.-, 4.2.1.116, 4.2.1.17, 4.2.1.55
   H2O + crotonoyl-CoA(4-) ⇌ (S)-3-hydroxybutanoyl-CoA(4-)  (intracellular)
   Genes: CALAG_RS02470 or CALAG_RS07465
   KEGG R03026

4. (S)-3-Hydroxybutanoyl-CoA:NAD+ oxidoreductase (MNXR2899_i), EC 1.1.1.157, 1.1.1.211, 1.1.1.35
   H(+) + NADH(2-) + acetoacetyl-CoA(4-) ⇌ (S)-3-hydroxybutanoyl-CoA(4-) + NAD(+)  (intracellular)
   Genes: CALAG_RS02470 or CALAG_RS07465
   KEGG R01975

Genes: CALAG_RS00615, CALAG_RS00620, CALAG_RS02440, CALAG_RS05055, CALAG_RS06135, CALAG_RS07460, CALAG_RS03325, CALAG_RS02470, CALAG_RS07465